ROS detoxification in Pseudomonas aeruginosa 18A
Subsystem of AGORA2 Pseudomonas aeruginosa 18A, a genome-scale metabolic model of Pseudomonas aeruginosa 18A, version 2.01. It holds 3 reactions and 19 genes.
Reactions are grouped by the subsystem they have in other AGORA2 strains.

1. Superoxide Dismutase, EC 1.15.1.1
   2 H+ + 2 superoxide => Hydrogen peroxide + O2  (cytoplasm)
   Genes: PA18A_RS24465 or WP_003094005.1_B or PA18A_RS27195 or WP_003094005.1_A or PA18A_RS26305 or WP_003098862.1
   KEGG R00275; MetaNetX MNXR104498

2. hydrogen peroxide reductase (thioredoxin), EC 1.11.1.7
   Hydrogen peroxide + Reduced thioredoxin => 2 H2O + Oxidized thioredoxin  (cytoplasm)
   Genes: PA18A_RS28090 or PA18A_RS30435 or WP_003162080.1 or PA18A_RS11210 or WP_003102387.1
   MetaNetX MNXR84323

3. Hydrogen-Peroxide:Hydrogen-Peroxide Oxidoreductase Ec:1.11.1.6
   2 Hydrogen peroxide => 2 H2O + O2  (cytoplasm)
   Genes: WP_003088286.1 or PA18A_RS26785 or PA18A_RS09490 or WP_003103909.1 or PA18A_RS17770 or PA18A_RS10685 or WP_003094881.1 or WP_003162296.1 or PA18A_RS26785 or WP_003088286.1 or PA18A_RS09490 or WP_003103909.1 or PA18A_RS17770 or PA18A_RS10685 or WP_003162296.1 or WP_003094881.1
   MetaNetX MNXR1045

Genes: PA18A_RS24465, WP_003094005.1_B, PA18A_RS27195, WP_003094005.1_A, PA18A_RS26305, WP_003098862.1, PA18A_RS28090, PA18A_RS30435, WP_003162080.1, PA18A_RS11210, WP_003102387.1, WP_003088286.1, PA18A_RS26785, PA18A_RS09490, WP_003103909.1, PA18A_RS17770, PA18A_RS10685, WP_003094881.1, WP_003162296.1